Fructose and mannose metabolism in an organism or community that the file does not name
Subsystem of Pseudomonas_SEED_model (YongNie-PKU/GSMM-models), a genome-scale metabolic model of an organism or community that the file does not name. It holds 12 reactions and 13 genes.
The model file names no subsystems; reactions are grouped by the subsystem or pathway that their identifiers have in BiGG, VMH, KEGG or MetaCyc, so a group may be only a fragment of its pathway.

reaction | equation | compartment | EC | gene rule | PMID
rxn01492_c0: ATP:D-fructose-1-phosphate 6-phosphotransferase | ATP + D-fructose-1-phosphate <=> ADP + H+ + D-fructose-1,6-bisphosphate | cytosol_0 | 2.7.1.56 | unknown gene and QKJ34284.1 | -
rxn08118_c0: D allulose 6 phosphate 3 epimerase | Allulose 6-phosphate <=> H+ + D-fructose-6-phosphate | cytosol_0 | 5.1.3.- | QKJ36938.1 | -
rxn02262_c0: ATP:6-deoxy-L-galactose 1-phosphotransferase | ATP + L-Fucose <=> ADP + H+ + L-Fucose 1-phosphate | cytosol_0 | 2.7.1.52 | QKJ34284.1 | -
rxn01870_c0: D-Fructose 1-phosphate D-glyceraldehyde-3-phosphate-lyase | D-fructose-1-phosphate <=> Glycerone-phosphate + D-Glyceraldehyde | cytosol_0 | 4.1.2.13 | QKJ33905.1 | -
rxn01621_c0: L-Rhamnulose-1-phosphate lactaldehyde-lyase | L-Rhamnulose 1-phosphate <=> Glycerone-phosphate + L-Lactaldehyde | cytosol_0 | 4.1.2.19 | QKJ35728.1 | -
rxn00780_c0: ATP:D-glyceraldehyde 3-phosphotransferase | ATP + D-Glyceraldehyde <=> ADP + H+ + Glyceraldehyde3-phosphate | cytosol_0 | 2.7.1.28 | QKJ36478.1 | -
rxn00629_c0: D-Mannitol:NAD+ 2-oxidoreductase | NAD + D-Mannitol <=> NADH + H+ + D-Fructose | cytosol_0 | 1.1.1.11, 1.1.1.124, 1.1.1.138 | QKJ35973.1 | -
rxn01329_c0: D-Mannose 6-phosphate 1,6-phosphomutase | D-mannose-6-phosphate <=> D-Mannose1-phosphate | cytosol_0 | 5.4.2.8 | QKJ33315.1 | -
rxn00641_c0: GTP:alpha-D-mannose-1-phosphate guanylyltransferase | GTP + D-Mannose1-phosphate <=> PPi + GDP-mannose | cytosol_0 | 2.7.7.13 | QKJ33585.1 or QKJ34472.1 or QKJ34472.1 or QKJ33585.1 | -
rxn00642_c0: GDP mannose 4 6 hydro lyase GDP 4 dehydro 6 deoxy D mannose forming | GDP-mannose => H2O + GDP-4-dehydro-D-rhamnose | cytosol_0 | 4.2.1.47 | QKJ33587.1 or QKJ33586.1 | -
rxn00638_c0: GDP-D-mannose:NAD+ 6-oxidoreductase | H2O + 2 NAD + GDP-mannose <=> 2 NADH + 3 H+ + GDP-D-mannuronate | cytosol_0 | 1.1.1.132 | QKJ34480.1 or QKJ34480.1 | -
rxn02617_c0: L-Fuconate hydro-lyase | L-Fuconate <=> 2-Dehydro-3-deoxy-L-fuconate + H2O | cytosol_0 | 4.2.1.68 | ENSB:GgfeWmu6Hk22PXc | -